Valine, leucine, and isoleucine metabolism in Klebsiella pneumoniae subsp. pneumoniae MGH 78578
Subsystem of model (mjenior/Klebsiella_2021), a genome-scale metabolic model of Klebsiella pneumoniae subsp. pneumoniae MGH 78578. It holds 10 reactions and 16 genes.
The model file names no subsystems; reactions are grouped by the subsystem or pathway that their identifiers have in BiGG, VMH, KEGG or MetaCyc, so a group may be only a fragment of its pathway.

reaction | equation | compartment | EC | gene rule | PMID
Acetolactate synthase | H+ + 2 Pyruvate => (S)-2-Acetolactate + CO2 | cytosol | 2.2.1.6 | (ilvN and ilvB) or (ilvM and ilvG) or (ilvI and ilvH) | -
Ketol-acid reductoisomerase (2,3-dihydroxy-3-methylbutanoate) | (S)-2-Acetolactate + H+ + NADPH => (R)-2,3-Dihydroxy-3-methylbutanoate + NADP+ | cytosol | 1.1.1.86, 1.1.1.383 | ilvC | -
Dihydroxy-acid dehydratase (2,3-dihydroxy-3-methylbutanoate) | (R)-2,3-Dihydroxy-3-methylbutanoate => 3-Methyl-2-oxobutanoate + H2O | cytosol | 4.2.1.9 | ilvD | -
2-isopropylmalate synthase | 3-Methyl-2-oxobutanoate + Acetyl-CoA + H2O => 3-Carboxy-3-hydroxy-4-methylpentanoate + CoA + H+ | cytosol | 2.3.3.13 | leuA or KPN_03016 | -
2-isopropylmalate hydratase | 3-Carboxy-3-hydroxy-4-methylpentanoate => 2-Isopropylmaleate + H2O | cytosol | 4.2.1.33 | leuC and leuD | -
3-isopropylmalate dehydratase | 2-Isopropylmaleate + H2O => 3-Carboxy-2-hydroxy-4-methylpentanoate | cytosol | 4.2.1.33 | leuC and leuD | -
3-isopropylmalate dehydrogenase | 3-Carboxy-2-hydroxy-4-methylpentanoate + NAD+ => 3-Carboxy-4-methyl-2-oxopentanoate + H+ + NADH | cytosol | 1.1.1.85 | leuB | -
2-Oxo-4-methyl-3-carboxypentanoate decarboxylation | 3-Carboxy-4-methyl-2-oxopentanoate + H+ => 4-Methyl-2-oxopentanoate + CO2 | cytosol | 1.1.1.85 | leuB | -
Leucine transaminase (irreversible) | 4-Methyl-2-oxopentanoate + L-Glutamate => 2-Oxoglutarate + L-Leucine | cytosol | 2.6.1.42, 2.6.1.6, 2.6.1.67 | KPN_01365 or tyrB or ilvE | -
Valine transaminase | 3-Methyl-2-oxobutanoate + L-Glutamate => 2-Oxoglutarate + L-Valine | cytosol | 2.6.1.42, 2.6.1.6 | ilvE | -

Genes: ilvN, ilvB, ilvM, ilvG, ilvI, ilvH, ilvD, leuB, leuC, leuD, leuA, KPN_03016, ilvC, KPN_01365, tyrB, ilvE